peptidoglycan maturation (meso-diaminopimelate containing) in an organism or community that the file does not name
Subsystem of Generated from BioCyc Pathway/Genome Database (SystemsBioinformatics/pub-data), a genome-scale metabolic model of an organism or community that the file does not name. It holds 11 reactions and 3 genes.

1. RXN-16685
   a nascent peptidoglycan with (L-alanyl-gamma-D-glutamyl-meso-2,6-diaminopimeloyl-D-alanyl-D-alanine) pentapeptide -> a mature peptidoglycan with (L-alanyl-gamma-D-glutamyl-meso-2,6-diaminopimeloyl-D-alanyl-D-alanine) pentapeptide + di-trans,octa-cis-undecaprenyl diphosphate + H+  (CCO-CYTOSOL)
   Note: BIOCYC: RXN-16685

2. RXN-16649, EC 3.4.16.4
   a nascent peptidoglycan with (L-alanyl-gamma-D-glutamyl-meso-2,6-diaminopimeloyl-D-alanyl-D-alanine) pentapeptide + H2O -> a nascent peptidoglycan with (L-alanyl-gamma-D-glutamyl-meso-2,6-diaminopimeloyl-D-alanine) tetrapeptide + D-alanine  (CCO-CYTOSOL)
   Genes: BP0102
   Note: BIOCYC: RXN-16649

3. RXN-16687
   a nascent peptidoglycan with (L-alanyl-gamma-D-glutamyl-meso-2,6-diaminopimeloyl-D-alanine) tetrapeptide -> a mature peptidoglycan with (L-alanyl-gamma-D-glutamyl-meso-2,6-diaminopimeloyl-D-alanine) tetrapeptide + di-trans,octa-cis-undecaprenyl diphosphate + H+  (CCO-CYTOSOL)
   Note: BIOCYC: RXN-16687

4. RXN-16665
   a nascent peptidoglycan with (L-alanyl-gamma-D-glutamyl-meso-2,6-diaminopimeloyl-D-alanine) tetrapeptide + glycine -> a nascent peptidoglycan with (L-alanyl-gamma-D-glutamyl-meso-2,6-diaminopimeloyl-glycine) tetrapeptide + D-alanine  (CCO-CYTOSOL)
   Note: BIOCYC: RXN-16665

5. RXN-16691
   a nascent peptidoglycan with (L-alanyl-gamma-D-glutamyl-meso-2,6-diaminopimeloyl-glycine) tetrapeptide -> a mature peptidoglycan with (L-alanyl-gamma-D-glutamyl-meso-2,6-diaminopimeloyl-glycine) tetrapeptide + di-trans,octa-cis-undecaprenyl diphosphate + H+  (CCO-CYTOSOL)
   Note: BIOCYC: RXN-16691

6. RXN-16660
   a peptidoglycan with (L-alanyl-gamma-D-glutamyl-meso-2,6-diaminopimeloyl-D-alanine) tetrapeptide + a nascent peptidoglycan with (L-alanyl-gamma-D-glutamyl-meso-2,6-diaminopimeloyl-D-alanine) tetrapeptide -> a nascent peptidoglycan with L,D cross links (meso-diaminopimelate containing) + D-alanine  (CCO-CYTOSOL)
   Note: BIOCYC: RXN-16660

7. RXN-16690
   a nascent peptidoglycan with L,D cross links (meso-diaminopimelate containing) -> a mature peptidoglycan with L,D cross-links (meso-diaminopimelate containing) + di-trans,octa-cis-undecaprenyl diphosphate + H+  (CCO-CYTOSOL)
   Note: BIOCYC: RXN-16690

8. RXN-16664, EC 3.4.17.13
   a nascent peptidoglycan with (L-alanyl-gamma-D-glutamyl-meso-2,6-diaminopimeloyl-D-alanine) tetrapeptide + H2O -> a nascent peptidoglycan with (L-alanyl-gamma-D-glutamyl-meso-2,6-diaminopimelate) tripeptide + D-alanine  (CCO-CYTOSOL)
   Genes: (BP1166) or (BP1701)
   Note: BIOCYC: RXN-16664

9. RXN-16688
   a nascent peptidoglycan with (L-alanyl-gamma-D-glutamyl-meso-2,6-diaminopimelate) tripeptide -> a mature peptidoglycan with (L-alanyl-gamma-D-glutamyl-meso-2,6-diaminopimelate) tripeptide + di-trans,octa-cis-undecaprenyl diphosphate + H+  (CCO-CYTOSOL)
   Note: BIOCYC: RXN-16688

10. peptidoglycan transpeptidase (Gram-negative bacteria), EC 3.4.16.4
   a peptidoglycan with (L-alanyl-gamma-D-glutamyl-meso-2,6-diaminopimeloyl-D-alanine) tetrapeptide + a nascent peptidoglycan with (L-alanyl-gamma-D-glutamyl-meso-2,6-diaminopimeloyl-D-alanyl-D-alanine) pentapeptide -> a nascent peptidoglycan with D,D cross-links (meso-diaminopimelate containing) + D-alanine  (CCO-CYTOSOL)
   Genes: BP0102
   Note: BIOCYC: RXN-16659

11. RXN-16689
   a nascent peptidoglycan with D,D cross-links (meso-diaminopimelate containing) -> a mature peptidoglycan with D,D cross-links (meso-diaminopimelate containing) + di-trans,octa-cis-undecaprenyl diphosphate + H+  (CCO-CYTOSOL)
   Note: BIOCYC: RXN-16689